Cardiolipin Biosynthesis CL(8:0/18:0/a-21:0/a-25:0) (PW325535)

Organism: Mus musculus
Category: Metabolic
Propagated by homology from PW241258

Reactions among these elements:
1. Dihydroxyacetone phosphate + NADH => Glycerol 3-phosphate + NAD; enzyme: Glycerol-3-phosphate dehydrogenase [NAD(+)], cytoplasmic (Gpd1)
2. Octanoyl-CoA + Glycerol 3-phosphate => Coenzyme A + LysoPA(8:0/0:0); enzyme: Glycerol-3-phosphate acyltransferase (Gpam)
3. LysoPA(8:0/0:0) + Stearoyl-CoA => Coenzyme A + PA(8:0/18:0); enzyme: 1-Acyl-sn-glycerol-3-phosphate acyltransferase epsilon

Proteins:
Glycerol-3-phosphate dehydrogenase [NAD(+)], cytoplasmic (Gpd1, P13707); Glycerol-3-phosphate dehydrogenase [NAD(+)], cytoplasmic (Gpd1, Q5DTS5); 1-Acyl-sn-glycerol-3-phosphate acyltransferase epsilon (Agpat5, Q9D1E8); 1-acyl-sn-glycerol-3-phosphate acyltransferase epsilon (Agpat5, Q8CGN6); Phosphatidate cytidylyltransferase 2 (Cds2, Q99L43); Phosphatidate cytidylyltransferase 2 (Cds2, Q6NSU1); CDP-diacylglycerol--glycerol-3-phosphate 3-phosphatidyltransferase, mitochondrial (Pgs1, Q8BHF7); CDP-diacylglycerol--glycerol-3-phosphate 3-phosphatidyltransferase, mitochondrial (Pgs1, Q8R4R7); Phosphatidylglycerophosphatase and protein-tyrosine phosphatase 1 (Ptpmt1, Q66GT5); Phosphatidylglycerophosphatase and protein-tyrosine phosphatase 1 (Ptpmt1, Q9D622); Glycerol-3-phosphate acyltransferase; Cardiolipin synthase

Genes in the diagram:
Gpam, Crls1

Metabolites:
CDP-DG(a-21:0/a-25:0); Coenzyme A; Cytidine monophosphate; Cytidine triphosphate; Dihydroxyacetone phosphate; Glycerol 3-phosphate; Hydrogen Ion; LysoPA(8:0/0:0); NAD; NADH; Octanoyl-CoA; PA(8:0/18:0); PG(16:0/16:0); Phosphate; Pyrophosphate; Stearoyl-CoA; Water

Description:
Cardiolipin (CL) is an important component of the inner mitochondrial membrane where it constitutes about 20% of the total lipid composition. It is essential for the optimal function of numerous enzymes that are involved in mitochondrial energy metabolism (Wikipedia). Cardiolipin biosynthesis occurs mainly in the mitochondria, but there also exists an alternative synthesis route for CDP-diacylglycerol that takes place in the endoplasmic reticulum. This second route may supplement this pathway. All membrane-localized enzymes are coloured dark green in the image. First, dihydroxyacetone phosphate (or glycerone phosphate) from glycolysis is used by the cytosolic enzyme glycerol-3-phosphate dehydrogenase [NAD(+)] to synthesize sn-glycerol 3-phosphate. Second, the mitochondrial outer membrane enzyme glycerol-3-phosphate acyltransferase esterifies an acyl-group to the sn-1 position of sn-glycerol 3-phosphate to form 1-acyl-sn-glycerol 3-phosphate (lysophosphatidic acid or LPA). Third, the enzyme 1-acyl-sn-glycerol-3-phosphate acyltransferase converts LPA into phosphatidic acid (PA or 1,2-diacyl-sn-glycerol 3-phosphate) by esterifying an acyl-group to the sn-2 position of the glycerol backbone. PA is then transferred to the inner mitochondrial membrane to continue cardiolipin synthesis. Fourth, magnesium-dependent phosphatidate cytidylyltransferase catalyzes the conversion of PA into CDP-diacylglycerol. Fifth, CDP-diacylglycerol--glycerol-3-phosphate 3-phosphatidyltransferase synthesizes phosphatidylglycerophosphate (PGP). Sixth, phosphatidylglycerophosphatase and protein-tyrosine phosphatase dephosphorylates PGP to form phosphatidylglycerol (PG). Last, cardiolipin synthase catalyzes the synthesis of cardiolipin by transferring a phosphatidyl group from a second CDP-diacylglycerol to PG. It requires a divalent metal cation cofactor.